JX_bin_39_pep (JianfengLiu1/Biohydrogen_GEMs_iMeta): Cysteine Metabolism
Organism: an organism or community that the file does not name
11 reactions and 6 genes.
The model file names no subsystems; reactions are grouped by the subsystem or pathway that their identifiers have in BiGG, VMH, KEGG or MetaCyc, so a group may be only a fragment of its pathway.

1. Alanyl aminopeptidase (cys-gly), EC 3.4.11.1, 3.4.11.2, 3.4.11.23, 3.4.13.-, 3.4.13.18
   Cys Gly + H2O -> L-Cysteine + Glycine  (cytosol)
   Genes: JX_bin_39_GM000450 or JX_bin_39_GM000954

2. Cysteine desulfurase
   L-Cysteine <-> L-Alanine + Sulfur  (cytosol)

3. Phosphoadenylyl-sulfate reductase (thioredoxin), EC 1.8.4.8
   3'-Phosphoadenylyl sulfate + Reduced thioredoxin -> 2 H+ + Adenosine 3',5'-bisphosphate + Sulfite + Oxidized thioredoxin  (cytosol)
   Genes: JX_bin_39_GM000595

4. 3',5'-bisphosphate nucleotidase, EC 3.1.3.7, 3.1.3.97
   H2O + Adenosine 3',5'-bisphosphate -> AMP + Phosphate  (cytosol)
   Genes: JX_bin_39_GM000248

5. Sulfite reductase (NADPH2), EC 1.8.1.2
   5 H+ + 3 Nicotinamide adenine dinucleotide phosphate - reduced + Sulfite -> 3 H2O + Hydrogen sulfide + 3 Nicotinamide adenine dinucleotide phosphate  (cytosol)

6. Cysteine synthase, EC 2.5.1.47, 2.5.1.65
   O-Acetyl-L-serine + Hydrogen sulfide -> Acetate + L-Cysteine + H+  (cytosol)
   Genes: JX_bin_39_GM000991

7. Cysteine synthase, EC 2.5.1.47, 2.5.1.65
   O-Acetyl-L-serine + Hydrogen sulfide -> Acetate + L-Cysteine + H+  (cytosol)
   Genes: JX_bin_39_GM000991

8. Serine O-acetyltransferase, EC 2.3.1.30
   Acetyl-CoA + L-Serine <-> O-Acetyl-L-serine + Coenzyme A  (cytosol)
   Genes: JX_bin_39_GM000633

9. Cysteine synthase  Thiosulfate, EC 2.5.1.47, 2.5.1.49, 4.2.99.8
   O-Acetyl-L-serine + Reduced thioredoxin + Thiosulfate -> Acetate + L-Cysteine + H+ + Sulfite + Oxidized thioredoxin  (cytosol)
   Genes: JX_bin_39_GM000991

10. O-acetyl-L-serine sulfhydrylase, EC 2.5.1.47
   O-Acetyl-L-serine + Thiosulfate -> Acetate + S-Sulfo-L-cysteine  (cytosol)
   Genes: JX_bin_39_GM000991

11. S-sulfo-L-cysteine sulfite lyase
   2 Reduced glutathione + S-Sulfo-L-cysteine -> L-Cysteine + Oxidized glutathione + H+ + Sulfite  (cytosol)

Genes: JX_bin_39_GM000991, JX_bin_39_GM000450, JX_bin_39_GM000954, JX_bin_39_GM000248, JX_bin_39_GM000595, JX_bin_39_GM000633